4-deoxy-L-threo-hex-4-enopyranuronate degradation in an organism or community that the file does not name
Subsystem of GCA_900537995.1 (dienerlab/2026_strain_course), a genome-scale metabolic model of an organism or community that the file does not name. It holds 8 reactions and 7 genes.

- ATP + 2-keto-3-deoxygluconate => H+ + ADP + 2-Keto-3-deoxy-6-phosphogluconate in the cytosol. ATP:2-dehydro-3-deoxy-D-gluconate 6-phosphotransferase (EC 2.7.1.178, 2.7.1.45), encoded by LR027880_1_3131.
- 2-Keto-3-deoxy-6-phosphogluconate <=> Pyruvate + Glyceraldehyde3-phosphate in the cytosol. 2-dehydro-3-deoxy-D-gluconate-6-phosphate D-glyceraldehyde-3-phosphate-lyase (EC 4.1.2.55, 4.1.2.14), encoded by LR027880_1_933.
- 2-Dehydro-3-deoxy-D-galactonate 6-phosphate <=> Pyruvate + Glyceraldehyde3-phosphate in the cytosol. 2-dehydro-3-deoxy-D-galactonate-6-phosphate D-glyceraldehyde-3-phosphate-lyase (pyruvate-forming) (EC 4.1.2.55, 4.1.2.14), encoded by LR027880_1_933.
- (2R)-2-hydroxy-4-oxopentanedioate <=> Pyruvate + Glyoxalate in the cytosol. D-4-Hydroxy-2-oxoglutarate glyoxylate-lyase (EC 4.1.1.112), encoded by LR027880_1_2069 or LR027880_1_2070 or LR027880_1_933.
- NAD + 2-keto-3-deoxygluconate <=> H+ + NADH + 2,5-Diketo-3-deoxy-D-gluconate in the cytosol. 2-Dehydro-3-deoxy-D-gluconate:NAD+ 5-oxidoreductase (EC 1.1.1.127), encoded by LR027880_1_1804.
- 5-Dehydro-4-deoxy-D-glucuronate <=> 2,5-Diketo-3-deoxy-D-gluconate in the cytosol. 5-Dehydro-4-deoxy-D-glucuronate ketol-isomerase (EC 5.3.1.17), encoded by LR027880_1_1798 or LR027880_1_1799.
- 5-keto-4-deoxyuronate <=> 2,5-diketo-3-deoxygluconate in the cytosol. 4-deoxy-L-threo-5-hexulose uronate isomerase (EC 5.3.1.17), encoded by LR027880_1_1798 or LR027880_1_1799.
- ATP + 2-keto-3-deoxygluconate => H+ + ADP + 2-Dehydro-3-deoxy-D-galactonate 6-phosphate in the cytosol. ATP:2-dehydro-3-deoxy-D-gluconate 6-phosphotransferase (EC 2.7.1.178, 2.7.1.45), encoded by LR027880_1_3131.

Genes: LR027880_1_933, LR027880_1_3131, LR027880_1_1804, LR027880_1_1798, LR027880_1_1799, LR027880_1_2069, LR027880_1_2070